iCN718 strain model 470.2672: Biosynthesis of steroids
Organism: Acinetobacter baumannii strain 470.2672
10 reactions and 7 genes.

- Glyceraldehyde 3-phosphate + H+ + Pyruvate → CO2 + 1-deoxy-D-xylulose 5-phosphate in the cytosol. 1-deoxy-D-xylulose 5-phosphate synthase (EC 2.2.1.7), encoded by ABAYE0381.
- 1-deoxy-D-xylulose 5-phosphate + H+ + NADPH → 2-C-methyl-D-erythritol 4-phosphate + NADP+ in the cytosol. 1-deoxy-D-xylulose reductoisomerase (EC 1.1.1.267), encoded by ABAYE1581.
- 2-C-methyl-D-erythritol 4-phosphate + CTP C9H12N3O14P3 + H+ → 4-(cytidine 5'-diphospho)-2-C-methyl-D-erythritol + Diphosphate in the cytosol. 2-C-methyl-D-erythritol 4-phosphate cytidylyltransferase (EC 2.7.7.60), encoded by ABAYE1672.
- 2-phospho-4-(cytidine 5'-diphospho)-2-C-methyl-D-erythritol → 2-C-methyl-D-erythritol 2,4-cyclodiphosphate + CMP C9H12N3O8P in the cytosol. 2-C-methyl-D-erythritol 2,4-cyclodiphosphate synthase (EC 4.6.1.12), encoded by ABAYE1569.
- 2-C-methyl-D-erythritol 2,4-cyclodiphosphate + NADH → 1-hydroxy-2-methyl-2-(E)-butenyl 4-diphosphate + H2O + NAD+ in the cytosol. 2C-methyl-D-erythritol 2,4 cyclodiphosphate dehydratase, encoded by ABAYE3263.
- 1-hydroxy-2-methyl-2-(E)-butenyl 4-diphosphate + H+ + NADH → H2O + Isopentenyl diphosphate + NAD+ in the cytosol. 1-hydroxy-2-methyl-2-(E)-butenyl 4-diphosphate reductase (ipdp) (EC 1.17.1.2), encoded by ABAYE0313.
- Dimethylallyl diphosphate + Isopentenyl diphosphate → Geranyl diphosphate + Diphosphate in the cytosol. Dimethylallyltranstransferase (EC 2.5.1.1), encoded by ABAYE0722.
- Geranyl diphosphate + Isopentenyl diphosphate → Farnesyl diphosphate + Diphosphate in the cytosol. Geranyltranstransferase (EC 2.5.1.10), encoded by ABAYE0722.
- Geranylgeranyl diphosphate C20H33O7P2 + Isopentenyl diphosphate → All trans Pentaprenyl diphosphate C25H41O7P2 + Diphosphate in the cytosol. Geranylgeranyltranstransferase (EC 2.5.1.81), no gene assigned.
- All trans Hexaprenyl diphosphate C30H49O7P2 + Isopentenyl diphosphate → All-trans-Heptaprenyl diphosphate + Diphosphate in the cytosol. Trans-hexaprenyltranstransferase (EC 2.5.1.-), no gene assigned.